Folate Metabolism in an organism or community that the file does not name
Subsystem of Automatically generated model for Zebrafish-Skin-het - Zebrafish-Skin-het (SimonLammmm/ad-pd-retinoid), a genome-scale metabolic model of an organism or community that the file does not name. It holds 14 reactions.
The model file names no subsystems; reactions are grouped by the subsystem or pathway that their identifiers have in BiGG, VMH, KEGG or MetaCyc, so a group may be only a fragment of its pathway.

1. 5,10-methylenetetrahydrofolate:NAD+ oxidoreductase [mitochondria] (MTHFD2m), EC 1.5.1.15
   NAD+ + 5,10-Methylenetetrahydrofolate <-> NADH + 5,10-Methenyltetrahydrofolate  (mitochondrial matrix)

2. 5,10-methylenetetrahydrofolate:NADP+ oxidoreductase [mitochondria] (MTHFDm), EC 1.5.1.15
   NADP+ + 5,10-Methylenetetrahydrofolate <-> NADPH + 5,10-Methenyltetrahydrofolate  (mitochondrial matrix)

3. 5,10-Methenyltetrahydrofolate 5-hydrolase (decyclizing) [mitochondria] (MTHFCm), EC 3.5.4.9
   H2O + 5,10-Methenyltetrahydrofolate <-> H+ + 10-Formyltetrahydrofolate  (mitochondrial matrix)

4. dihydrofolate:NADP+ oxidoreductase [cytosol] (FOLR2), EC 1.5.1.3
   NADPH + H+ + Folate -> NADP+ + 7,8-Dihydrofolate  (cytoplasm)

5. 5-Formiminotetrahydrofolate:L-glutamate N-formiminotransferase [cytosol] (GLUFORT), EC 2.1.2.5
   L-Glutamate + 5forthf c <-> 5,6,7,8-Tetrahydrofolate + N-Formimidoyl-L-glutamate  (cytoplasm)

6. Formate:tetrahydrofolate ligase (ADP-forming) [cytosol] (FTHFL), EC 6.3.4.3
   ATP + Formate + 5,6,7,8-Tetrahydrofolate -> ADP + Phosphate + 10-Formyltetrahydrofolate  (cytoplasm)

7. 5,10-Methenyltetrahydrofolate 5-hydrolase (decyclizing) [cytosol] (MTHFC), EC 3.5.4.9
   H2O + 5,10-Methenyltetrahydrofolate <-> H+ + 10-Formyltetrahydrofolate  (cytoplasm)

8. 5-Formiminotetrahydrofolate ammonia-lyase (cyclizing) [cytosol] (FORTHFC), EC 4.3.1.4
   H+ + 5forthf c <-> Ammonia + 5,10-Methenyltetrahydrofolate  (cytoplasm)

9. 5,10-methylenetetrahydrofolate:NADP+ oxidoreductase [cytosol] (MTHFD), EC 1.5.1.5
   NADP+ + 5,10-Methylenetetrahydrofolate <-> NADPH + 5,10-Methenyltetrahydrofolate  (cytoplasm)

10. 5,10-methylenetetrahydrofolate:NAD+ oxidoreductase [cytosol] (MTHFD2), EC 1.5.1.5
   NAD+ + 5,10-Methylenetetrahydrofolate <-> NADH + 5,10-Methenyltetrahydrofolate  (cytoplasm)

11. Tetrahydrofolyl-[Glu](n):L-glutamate gamma-ligase (ADP-forming) [mitochondria] (FPGSm), EC 6.3.2.17
   ATP + L-Glutamate -> ADP + Phosphate  (mitochondrial matrix)

12. 2-Oxobutanoate dehydrogenase [cytosol] (FTCD), EC 4.3.1.4
   H+ + 5forthf c -> Ammonia + 5,10-Methenyltetrahydrofolate  (cytoplasm)

13. 5-methyltetrahydrofolate:NADP+ oxidoreductase [cytosol] (METFR), EC 1.5.1.20
   NADPH + H+ + 5,10-Methylenetetrahydrofolate -> NADP+ + 5-Methyltetrahydrofolate  (cytoplasm)

14. 5-methyltetrahydrofolate:NAD+ oxidoreductase [cytosol] (r0792), EC 1.5.1.20
   NAD+ + 5-Methyltetrahydrofolate <-> NADH + H+ + 5,10-Methylenetetrahydrofolate  (cytoplasm)